De Novo Triacylglycerol Biosynthesis TG(10:0/a-17:0/18:0) (SMP0139617, PW141285)

Organism: Mus musculus
Category: Metabolite Pathway / Metabolic
Propagated by homology from PW032885

Summary:
A triglyceride (TG, triacylglycerol, TAG, or triacylglyceride) is an ester derived from glycerol and three fatty acids. Triglycerides are the main constituents of body fat in humans and other animals, as well as vegetable fat. They are also present in the blood to enable the bidirectional transference of adipose fat and blood glucose from the liver, and are a major component of human skin oils. (Wikipedia) De novo biosynthesis of triglycerides is also known as the phosphatidic acid pathway, and it is mainly associated with the liver and adipose tissue. All membrane-localized enzymes are coloured dark green in the image. First, dihydroxyacetone phosphate (or glycerone phosphate) from glycolysis is used by the cytosolic enzyme glycerol-3-phosphate dehydrogenase [NAD(+)] to synthesize sn-glycerol 3-phosphate. Second, the mitochondrial outer membrane enzyme glycerol-3-phosphate acyltransferase esterifies an acyl-group to the sn-1 position of sn-glycerol 3-phosphate to form 1-acyl-sn-glycerol 3-phosphate (lysophosphatidic acid or LPA). The next three steps are localized to the endoplasmic reticulum membrane. The enzyme 1-acyl-sn-glycerol-3-phosphate acyltransferase converts LPA into phosphatidic acid (1,2-diacyl-sn-glycerol 3-phosphate) by esterifying an acyl-group to the sn-2 position of the glycerol backbone. Next, magnesium-dependent phosphatidate phosphatase catalyzes the conversion of phosphatidic acid into diacylglycerol. Last, the enzyme diacylglycerol O-acyltransferase synthesizes triacylglycerol from diacylglycerol and a fatty acyl-CoA.

Reactions among these elements:
1. Dihydroxyacetone phosphate + NADH => Glycerol 3-phosphate + NAD; enzyme: Glycerol-3-phosphate dehydrogenase [NAD(+)], cytoplasmic (Gpd1)
2. Decanoyl-CoA + Glycerol 3-phosphate => Coenzyme A + LysoPA(10:0/0:0); enzyme: Glycerol-3-phosphate acyltransferase (Gpam), glycerol-3-phosphate acyltransferase
3. LysoPA(10:0/0:0) + Anteisoheptadecanoyl-CoA => Coenzyme A + PA(10:0/a-17:0); enzyme: 1-Acyl-sn-glycerol-3-phosphate acyltransferase (Agpat2)
4. PA(10:0/a-17:0) + Water => DG(10:0/a-17:0/0:0) + Phosphate; enzyme: Phosphatidate phosphatase (Lpin1)
5. DG(10:0/a-17:0/0:0) + Stearoyl-CoA => TG(10:0/a-17:0/18:0) + Coenzyme A; enzyme: Diacylglycerol O-acyltransferase

Proteins:
Glycerol-3-phosphate dehydrogenase [NAD(+)], cytoplasmic (Gpd1, P13707); Glycerol-3-phosphate dehydrogenase [NAD(+)], cytoplasmic (Gpd1, Q5DTS5); Glycerol-3-phosphate acyltransferase; 1-acyl-sn-glycerol-3-phosphate acyltransferase

Genes in the diagram:
Gpam, Agpat1, Lpin1, Dgat1

Metabolites:
Anteisoheptadecanoyl-CoA; Coenzyme A; Decanoyl-CoA; DG(10:0/a-17:0/0:0); Dihydroxyacetone phosphate; Glycerol 3-phosphate; Hydrogen Ion; LysoPA(10:0/0:0); NAD; NADH; PA(10:0/a-17:0); Phosphate; Stearoyl-CoA; TG(10:0/a-17:0/18:0); Water

References:
PMID 3027100, PMID 3755721, PMID 3015943, PMID 1721057, PMID 16682971, PMID 16141072, PMID 9299423, PMID 14656967, PMID 15367102, PMID 11792863, PMID 11138012, PMID 9789033